Transport, periplasmatic in Salmonella enterica subsp enterica serovar Agona str 11 A 05 (part 2 of 2)
Subsystem of AGORA2 Salmonella enterica subsp enterica serovar Agona str 11 A 05, a genome-scale metabolic model of Salmonella enterica subsp enterica serovar Agona str 11 A 05, version 2.01. It holds 435 reactions.

215. glycerol-3-phosphate transport in via proton symport irreversible, periplasmatic (GLYC3Ptipp)
   Glycerol 3-phosphate [periplasm] + H+ [periplasm] → Glycerol 3-phosphate [cytosol] + H+ [cytosol]

216. Gly-Cys diffusion extracellular to periplasm (GLYCYStex)
   Gly-Cys [extracellular space] ⇌ Gly-Cys [periplasm]

217. Gly-Cys ABC transporter, periplasmatic (GLYCYSabcpp)
   ATP [cytosol] + Gly-Cys [periplasm] + H2O [cytosol] → ADP [cytosol] + Gly-Cys [cytosol] + H+ [cytosol] + phosphate [cytosol]

218. Glycerol diffusion extracellular to periplasm (GLYCtex)
   Glycerol [extracellular space] ⇌ Glycerol [periplasm]

219. Glycerol Transport via Channel, periplasmatic (GLYCtpp)
   Glycerol [cytosol] ⇌ Glycerol [periplasm]

220. Glycyl-L-glutamine diffusion extracellular to periplasm (GLYGLNtex)
   Glycyl-L-glutamine [extracellular space] ⇌ Glycyl-L-glutamine [periplasm]

221. Glycyl-L-glutamine transport via ABC system, periplasmatic (GLYGLNabcpp)
   ATP [cytosol] + Glycyl-L-glutamine [periplasm] + H2O [cytosol] → ADP [cytosol] + Glycyl-L-glutamine [cytosol] + H+ [cytosol] + phosphate [cytosol]

222. Glycyl-L-glutamate diffusion extracellular to periplasm (GLYGLUtex)
   Glycyl-L-glutamate [extracellular space] ⇌ Glycyl-L-glutamate [periplasm]

223. Glycyl-L-glutamate transport via ABC system, periplasmatic (GLYGLUabcpp)
   ATP [cytosol] + Glycyl-L-glutamate [periplasm] + H2O [cytosol] → ADP [cytosol] + Glycyl-L-glutamate [cytosol] + H+ [cytosol] + phosphate [cytosol]

224. Glycylleucine diffusion extracellular to periplasm (GLYLEUtex)
   Glycylleucine [extracellular space] ⇌ Glycylleucine [periplasm]

225. Transport of Glycylleucine by the Apical Pept1 Amino Acid Transporters, periplasmatic (GLYLEUPEPT1tcpp)
   Glycylleucine [periplasm] + H+ [periplasm] → Glycylleucine [cytosol] + H+ [cytosol]

226. Glycyl-L-methionine diffusion extracellular to periplasm (GLYMETtex)
   Glycyl-L-methionine [extracellular space] ⇌ Glycyl-L-methionine [periplasm]

227. Glycyl-L-methionine transport via ABC system, periplasmatic (GLYMETabcpp)
   ATP [cytosol] + Glycyl-L-methionine [periplasm] + H2O [cytosol] → ADP [cytosol] + Glycyl-L-methionine [cytosol] + H+ [cytosol] + phosphate [cytosol]

228. Glycylphenylalanine diffusion extracellular to periplasm (GLYPHEtex)
   Glycylphenylalanine [extracellular space] ⇌ Glycylphenylalanine [periplasm]

229. Glycyl-L-phenylalanine transport via ABC system, periplasmatic (GLYPHEabcpp)
   ATP [cytosol] + Glycylphenylalanine [periplasm] + H2O [cytosol] → ADP [cytosol] + Glycylphenylalanine [cytosol] + H+ [cytosol] + phosphate [cytosol]

230. Glycylproline diffusion extracellular to periplasm (GLYPROtex)
   Glycylproline [extracellular space] ⇌ Glycylproline [periplasm]

231. Glycyl-L-proline transport via ABC system, periplasmatic (GLYPROabcpp)
   ATP [cytosol] + Glycylproline [periplasm] + H2O [cytosol] → ADP [cytosol] + Glycylproline [cytosol] + H+ [cytosol] + phosphate [cytosol]

232. Glycyl-L-tyrosine diffusion extracellular to periplasm (GLYTYRtex)
   Glycyl-L-tyrosine [extracellular space] ⇌ Glycyl-L-tyrosine [periplasm]

233. Glycyl-L-tyrosine transport via ABC system, periplasmatic (GLYTYRabcpp)
   ATP [cytosol] + Glycyl-L-tyrosine [periplasm] + H2O [cytosol] → ADP [cytosol] + Glycyl-L-tyrosine [cytosol] + H+ [cytosol] + phosphate [cytosol]

234. Glycine diffusion extracellular to periplasm (GLYtex)
   Glycine [extracellular space] ⇌ Glycine [periplasm]

235. Glycine Reversible Transport via Proton Symport, periplasmatic (GLYt2rpp)
   Glycine [periplasm] + H+ [periplasm] ⇌ Glycine [cytosol] + H+ [cytosol]

236. Guanosine diffusion extracellular to periplasm (GSNtex)
   Guanosine [extracellular space] ⇌ Guanosine [periplasm]

237. Guanosine Transport in via Proton Symport Reversible, periplasmatic (GSNt2rpp)
   Guanosine [periplasm] + H+ [periplasm] ⇌ Guanosine [cytosol] + H+ [cytosol]

238. Water diffusion extracellular to periplasm (H2Otex)
   H2O [extracellular space] ⇌ H2O [periplasm]

239. H2O Transport via Diffusion, periplasmatic (H2Otpp)
   H2O [periplasm] ⇌ H2O [cytosol]

240. Hydrogen sulfide diffusion extracellular to periplasm (H2Stex)
   Hydrogen sulfide [extracellular space] ⇌ Hydrogen sulfide [periplasm]

241. h2s transport (diffusion), periplasmatic (H2Stpp)
   Hydrogen sulfide [periplasm] ⇌ Hydrogen sulfide [cytosol]

242. Hexadecanoate (n-C16:0) diffusion extracellular to periplasm (HDCAtex)
   Hexadecanoate (n-C16:0) [extracellular space] ⇌ Hexadecanoate (n-C16:0) [periplasm]

243. Hexadecanoate transport via proton symport, periplasmatic (HDCAt2pp)
   H+ [periplasm] + Hexadecanoate (n-C16:0) [periplasm] → H+ [cytosol] + Hexadecanoate (n-C16:0) [cytosol]

244. Mercury (Hg+2) ABC transporter, periplasmatic (HG2abcpp)
   ATP [cytosol] + H2O [cytosol] + Hg2+ [cytosol] → ADP [cytosol] + H+ [cytosol] + Hg2+ [periplasm] + phosphate [cytosol]

245. Hg2+ diffusion extracellular to periplasm (HG2tex)
   Hg2+ [extracellular space] ⇌ Hg2+ [periplasm]

246. L-histidine diffusion extracellular to periplasm (HIS_Ltex)
   L-histidine [extracellular space] ⇌ L-histidine [periplasm]

247. Transport of L-Histidine by Y+ Transporter, periplasmatic (HISCAT1pp)
   L-histidine [cytosol] ⇌ L-histidine [periplasm]

248. L-histidine transport via ABC system, periplasmatic (HISabcpp), EC 3.6.3.21
   ATP [cytosol] + H2O [cytosol] + L-histidine [periplasm] → ADP [cytosol] + H+ [cytosol] + L-histidine [cytosol] + phosphate [cytosol]

249. L histidine transport in via proton symport, periplasmatic (HISt2pp)
   H+ [periplasm] + L-histidine [periplasm] → H+ [cytosol] + L-histidine [cytosol]

250. Hypoxanthine diffusion extracellular to periplasm (HXANtex)
   Hypoxanthine [extracellular space] ⇌ Hypoxanthine [periplasm]

251. Hypoxanthine transport irreversible, periplasmatic (HYXNtipp)
   Hypoxanthine [periplasm] → Hypoxanthine [cytosol]

252. proton diffusion extracellular to periplasm (Htex)
   H+ [extracellular space] ⇌ H+ [periplasm]

253. L-Idonate diffusion extracellular to periplasm (IDON_Ltex)
   L-Idonate [extracellular space] ⇌ L-Idonate [periplasm]

254. L-idonate transport via proton symport, reversible, periplasmatic (IDONt2rpp), EC 3.6.3
   H+ [periplasm] + L-Idonate [periplasm] ⇌ H+ [cytosol] + L-Idonate [cytosol]

255. L-isoleucine diffusion extracellular to periplasm (ILE_Ltex)
   L-isoleucine [extracellular space] ⇌ L-isoleucine [periplasm]

256. L-isoleucine transport via ABC system, periplasmatic (ILEabcpp)
   ATP [cytosol] + H2O [cytosol] + L-isoleucine [periplasm] → ADP [cytosol] + H+ [cytosol] + L-isoleucine [cytosol] + phosphate [cytosol]

257. L-isoleucine reversible transport via proton symport, periplasmatic (ILEt2rpp)
   H+ [periplasm] + L-isoleucine [periplasm] ⇌ H+ [cytosol] + L-isoleucine [cytosol]

258. myo-inositol diffusion extracellular to periplasm (INOSTtex)
   myo-inositol [extracellular space] ⇌ myo-inositol [periplasm]

259. Transport of Inositol via Proton Symport, periplasmatic (INSTt2rpp)
   H+ [periplasm] + myo-inositol [periplasm] ⇌ H+ [cytosol] + myo-inositol [cytosol]

260. Inosine diffusion extracellular to periplasm (INStex)
   Inosine [extracellular space] ⇌ Inosine [periplasm]

261. Inosine Transport in via Proton Symport, Reversible, periplasmatic (INSt2pp)
   H+ [periplasm] + Inosine [periplasm] ⇌ H+ [cytosol] + Inosine [cytosol]

262. Isoniazid diffusion extracellular to periplasm (ISNZDtex)
   Isoniazid [extracellular space] ⇌ Isoniazid [periplasm]

263. Isoniazid permease, periplasmatic (ISNZDppp)
   Isoniazid [periplasm] ⇌ Isoniazid [cytosol]

264. potassium diffusion extracellular to periplasm (Ktex)
   potassium [extracellular space] ⇌ potassium [periplasm]

265. potassium transport via uniport reversible (facilitated diffusion), periplasmatic (Kt1rpp)
   potassium [periplasm] ⇌ potassium [cytosol]

266. potassium proton antiporter irreversible, periplasmatic (Kt3pp)
   H+ [periplasm] + potassium [cytosol] → H+ [cytosol] + potassium [periplasm]

267. D-lactate diffusion extracellular to periplasm (LAC_Dtex)
   D-lactate [extracellular space] ⇌ D-lactate [periplasm]

268. D-Lactate Transport via Proton Symport, periplasmatic (D_LACt2pp)
   H+ [periplasm] + D-lactate [periplasm] ⇌ H+ [cytosol] + D-lactate [cytosol]

269. L-lactate diffusion extracellular to periplasm (LAC_Ltex)
   L-lactate [extracellular space] ⇌ L-lactate [periplasm]

270. L-Lactate Reversible Transport via Proton Symport, periplasmatic (L_LACt2rpp)
   H+ [periplasm] + L-lactate [periplasm] ⇌ H+ [cytosol] + L-lactate [cytosol]

271. L-leucine diffusion extracellular to periplasm (LEU_Ltex)
   L-leucine [extracellular space] ⇌ L-leucine [periplasm]

272. L-leucine transport via ABC system, periplasmatic (LEUabcpp)
   ATP [cytosol] + H2O [cytosol] + L-leucine [periplasm] → ADP [cytosol] + H+ [cytosol] + L-leucine [cytosol] + phosphate [cytosol]

273. L-leucine reversible transport via proton symport, periplasmatic (LEUt2rpp)
   H+ [periplasm] + L-leucine [periplasm] ⇌ H+ [cytosol] + L-leucine [cytosol]

274. Glycodeoxycholic Acid diffusion extracellular to periplasm (M01989tex)
   Glycodeoxycholic Acid [extracellular space] ⇌ Glycodeoxycholic Acid [periplasm]

275. Maltohexaose diffusion extracellular to periplasm (MALTHXtex)
   Maltohexaose [extracellular space] ⇌ Maltohexaose [periplasm]

276. maltohexaose transport via ABC system, periplasmatic (MALTHXabcpp)
   ATP [cytosol] + H2O [cytosol] + Maltohexaose [periplasm] → ADP [cytosol] + H+ [cytosol] + Maltohexaose [cytosol] + phosphate [cytosol]

277. maltotriose diffusion extracellular to periplasm (MALTTRtex)
   maltotriose [extracellular space] ⇌ maltotriose [periplasm]

278. Maltotriose transport via ABC system, periplasmatic (MALTTRabcpp), EC 3.6.3
   ATP [cytosol] + H2O [cytosol] + maltotriose [periplasm] → ADP [cytosol] + H+ [cytosol] + maltotriose [cytosol] + phosphate [cytosol]

279. Maltose diffusion extracellular to periplasm (MALTtex)
   Maltose [extracellular space] ⇌ Maltose [periplasm]

280. maltose transport via ABC system, periplasmatic (MALTabcpp), EC 3.6.3.19
   ATP [cytosol] + H2O [cytosol] + Maltose [periplasm] → ADP [cytosol] + H+ [cytosol] + Maltose [cytosol] + phosphate [cytosol]

281. maltose transport via PEP:Pyr PTS, periplasmatic (MALTptspp)
   Maltose [periplasm] + Phosphoenolpyruvate [cytosol] → Maltose 6-phosphate [cytosol] + Pyruvate [cytosol]

282. (S)-malate(2-) diffusion extracellular to periplasm (MAL_Ltex)
   L-malate [extracellular space] ⇌ L-malate [periplasm]

283. na1[c]/malate symporter, periplasmatic (MALNAtpp)
   L-malate [periplasm] + Sodium [periplasm] ⇌ L-malate [cytosol] + Sodium [cytosol]

284. L-malate reversible transport via proton symport, periplasmatic (MALt2rpp)
   H+ [periplasm] + L-malate [periplasm] ⇌ H+ [cytosol] + L-malate [cytosol]

285. Malate transport via proton symport (2 H), periplasmatic (MALt2_2pp)
   2 H+ [periplasm] + L-malate [periplasm] → 2 H+ [cytosol] + L-malate [cytosol]

286. D-Mannose 6-phosphate diffusion extracellular to periplasm (MAN6Ptex)
   D-Mannose 6-phosphate [extracellular space] ⇌ D-Mannose 6-phosphate [periplasm]

287. Mannose-6-phosphate transport via phosphate antiport, periplasmatic (MAN6Pt6_2pp)
   D-Mannose 6-phosphate [periplasm] + 2 phosphate [cytosol] → D-Mannose 6-phosphate [cytosol] + 2 phosphate [periplasm]

288. mannotriose (beta-1,4) diffusion extracellular to periplasm (MANTRtex)
   mannotriose (beta-1,4) [extracellular space] ⇌ mannotriose (beta-1,4) [periplasm]

289. mannotriose transport via ABC transporter, periplasmatic (MANTRabcpp)
   ATP [cytosol] + H2O [cytosol] + mannotriose (beta-1,4) [periplasm] → ADP [cytosol] + H+ [cytosol] + mannotriose (beta-1,4) [cytosol] + phosphate [cytosol]

290. D-Mannose diffusion extracellular to periplasm (MANtex)
   D-Mannose [extracellular space] ⇌ D-Mannose [periplasm]

291. mannose transport via ABC transporter, periplasmatic (MANabcpp)
   ATP [cytosol] + H2O [cytosol] + D-Mannose [periplasm] → ADP [cytosol] + H+ [cytosol] + D-Mannose [cytosol] + phosphate [cytosol]

292. D-mannose transport via PEP:Pyr PTS, periplasmatic (MANptspp)
   D-Mannose [periplasm] + Phosphoenolpyruvate [cytosol] → D-Mannose 6-phosphate [cytosol] + Pyruvate [cytosol]

293. Melibiose diffusion extracellular to periplasm (MELIBtex)
   Melibiose [extracellular space] ⇌ Melibiose [periplasm]

294. melibiose transport via ABC system (import), periplasmatic (MELIBabcpp)
   ATP [cytosol] + H2O [cytosol] + Melibiose [periplasm] → ADP [cytosol] + H+ [cytosol] + Melibiose [cytosol] + phosphate [cytosol]

295. Melibiose transport in via symport, reversible, periplasmatic (MELIBt2rpp)
   H+ [periplasm] + Melibiose [periplasm] ⇌ H+ [cytosol] + Melibiose [cytosol]

296. methanol diffusion extracellular to periplasm (MEOHtex)
   methanol [extracellular space] ⇌ methanol [periplasm]

297. Methanol Diffusion, periplasmatic (MEOHt2pp)
   methanol [periplasm] ⇌ methanol [cytosol]

298. L-methionyl-L-alanine diffusion extracellular to periplasm (METALAtex)
   L-methionyl-L-alanine [extracellular space] ⇌ L-methionyl-L-alanine [periplasm]

299. L-methionyl-L-alanine transport via ABC system, periplasmatic (METALAabcpp)
   ATP [cytosol] + H2O [cytosol] + L-methionyl-L-alanine [periplasm] → ADP [cytosol] + H+ [cytosol] + L-methionyl-L-alanine [cytosol] + phosphate [cytosol]

300. L-methionine-R-sulfoxide diffusion extracellular to periplasm (METSOX_R_Ltex)
   L-methionine-R-sulfoxide [extracellular space] ⇌ L-methionine-R-sulfoxide [periplasm]

301. L-methionine R-oxide transport via ABC system, periplasmatic (METSOX2abcpp)
   ATP [cytosol] + H2O [cytosol] + L-methionine-R-sulfoxide [periplasm] → ADP [cytosol] + H+ [cytosol] + L-methionine-R-sulfoxide [cytosol] + phosphate [cytosol]

302. L-Methionine Sulfoxide diffusion extracellular to periplasm (METSOX_S_Ltex)
   L-Methionine Sulfoxide [extracellular space] ⇌ L-Methionine Sulfoxide [periplasm]

303. L-methionine S-oxide transport via ABC system, periplasmatic (METSOX1abcpp)
   ATP [cytosol] + H2O [cytosol] + L-Methionine Sulfoxide [periplasm] → ADP [cytosol] + H+ [cytosol] + L-Methionine Sulfoxide [cytosol] + phosphate [cytosol]

304. D-Methionine diffusion extracellular to periplasm (MET_Dtex)
   D-Methionine [extracellular space] ⇌ D-Methionine [periplasm]

305. D-methionine transport via ABC system, periplasmatic (METDabcpp)
   ATP [cytosol] + H2O [cytosol] + D-Methionine [periplasm] → ADP [cytosol] + H+ [cytosol] + D-Methionine [cytosol] + phosphate [cytosol]

306. L-methionine diffusion extracellular to periplasm (MET_Ltex)
   L-methionine [extracellular space] ⇌ L-methionine [periplasm]

307. L-methionine transport via ABC system, periplasmatic (METabcpp)
   ATP [cytosol] + H2O [cytosol] + L-methionine [periplasm] → ADP [cytosol] + H+ [cytosol] + L-methionine [cytosol] + phosphate [cytosol]

308. magnesium diffusion extracellular to periplasm (MG2tex)
   magnesium [extracellular space] ⇌ magnesium [periplasm]

309. magnesium transport via ABC system, periplasmatic (MG2abcpp)
   ATP [cytosol] + H2O [cytosol] + magnesium [periplasm] → ADP [cytosol] + H+ [cytosol] + magnesium [cytosol] + phosphate [cytosol]

310. magnesium transport in/out via permease (no H+), periplasmatic (MGt5pp)
   magnesium [cytosol] ⇌ magnesium [periplasm]

311. Menaquinone Secretion/ Uptake (Menaquinone 8), periplasmatic (MK8tpp)
   Menaquinone 8 [cytosol] ⇌ Menaquinone 8 [periplasm]

312. Menaquinone 8 diffusion extracellular to periplasm (MQN8tex)
   Menaquinone 8 [extracellular space] ⇌ Menaquinone 8 [periplasm]

313. Mn2+ diffusion extracellular to periplasm (MN2tex)
   Mn2+ [extracellular space] ⇌ Mn2+ [periplasm]

314. manganese transport via ABC system, periplasmatic (MNabcpp)
   ATP [cytosol] + H2O [cytosol] + Mn2+ [periplasm] → ADP [cytosol] + H+ [cytosol] + Mn2+ [cytosol] + phosphate [cytosol]

315. manganese transport in via proton symport, periplasmatic (MNt2pp)
   H+ [periplasm] + Mn2+ [periplasm] → H+ [cytosol] + Mn2+ [cytosol]

316. D-Mannitol diffusion extracellular to periplasm (MNLtex)
   D-Mannitol [extracellular space] ⇌ D-Mannitol [periplasm]

317. mannitol transport via PEP:Pyr PTS, periplasmatic (MNLptspp)
   D-Mannitol [periplasm] + Phosphoenolpyruvate [cytosol] → D-Mannitol 1-phosphate [cytosol] + Pyruvate [cytosol]

318. Sodium diffusion extracellular to periplasm (NA1tex)
   Sodium [extracellular space] ⇌ Sodium [periplasm]

319. sodium transport out via proton antiport, periplasmatic (NAt3pp)
   H+ [periplasm] + Sodium [cytosol] → H+ [cytosol] + Sodium [periplasm]

320. Nitrosochloramphenicol diffusion extracellular to periplasm (NCHLPHNCLtex)
   Nitrosochloramphenicol [extracellular space] ⇌ Nitrosochloramphenicol [periplasm]

321. Transport of Ammonium ion, periplasmatic (NH4tbpp)
   Ammonium [periplasm] ⇌ Ammonium [cytosol]

322. Ammonium diffusion extracellular to periplasm (NH4tex)
   Ammonium [extracellular space] ⇌ Ammonium [periplasm]

323. nickel diffusion extracellular to periplasm (NI2tex)
   nickel [extracellular space] ⇌ nickel [periplasm]

324. nickel transport via ABC system, periplasmatic (NIabcpp)
   ATP [cytosol] + H2O [cytosol] + nickel [periplasm] → ADP [cytosol] + H+ [cytosol] + nickel [cytosol] + phosphate [cytosol]

325. NMN diffusion extracellular to periplasm (NMNtex)
   NMN [extracellular space] ⇌ NMN [periplasm]

326. NMN permease, periplasmatic (NMNPpp)
   NMN [periplasm] → NMN [cytosol]

327. Nitrite diffusion extracellular to periplasm (NO2tex)
   Nitrite [extracellular space] ⇌ Nitrite [periplasm]

328. nitrite transport in via proton symport, irreversible, periplasmatic (NO2t2pp)
   H+ [periplasm] + Nitrite [periplasm] → H+ [cytosol] + Nitrite [cytosol]

329. nitrate transport in via nitrite antiport, periplasmatic (NO3t7pp)
   Nitrite [cytosol] + Nitrate [periplasm] → Nitrite [periplasm] + Nitrate [cytosol]

330. Nitrate diffusion extracellular to periplasm (NO3tex)
   Nitrate [extracellular space] ⇌ Nitrate [periplasm]

331. nitrate transport in via proton symport, periplasmatic (NO3t2pp)
   H+ [periplasm] + Nitrate [periplasm] → H+ [cytosol] + Nitrate [cytosol]

332. Nitrazepam, Benzalin, Neozepam diffusion extracellular to periplasm (NZPtex)
   Nitrazepam, Benzalin, Neozepam [extracellular space] ⇌ Nitrazepam, Benzalin, Neozepam [periplasm]

333. O2 transport in via diffusion, periplasmatic (O2t5ipp)
   O2 [periplasm] → O2 [cytosol]

334. O2 diffusion extracellular to periplasm (O2tex)
   O2 [extracellular space] ⇌ O2 [periplasm]

335. Oxaloacetate diffusion extracellular to periplasm (OAAtex), EC 5.3.2.2
   Oxaloacetate [extracellular space] ⇌ Oxaloacetate [periplasm]

336. Oxaloacetate transport in via proton symport reversible, periplasmatic (OAAt2rpp)
   H+ [periplasm] + Oxaloacetate [periplasm] ⇌ H+ [cytosol] + Oxaloacetate [cytosol]

337. octadecanoate (n-C18:0) diffusion extracellular to periplasm (OCDCAtex)
   octadecanoate (n-C18:0) [extracellular space] ⇌ octadecanoate (n-C18:0) [periplasm]

338. Octadecanoate transport via proton symport, periplasmatic (OCDCAt2pp)
   H+ [periplasm] + octadecanoate (n-C18:0) [periplasm] → H+ [cytosol] + octadecanoate (n-C18:0) [cytosol]

339. Oxalate secretion by diffusion, periplasmatic (OXAtepp)
   oxalate(2-) [cytosol] → oxalate(2-) [periplasm]

340. oxalate(2-) diffusion extracellular to periplasm (OXAtex)
   oxalate(2-) [extracellular space] ⇌ oxalate(2-) [periplasm]

341. Lead diffusion extracellular to periplasm (PBtex)
   Lead [extracellular space] ⇌ Lead [periplasm]

342. Lead (Pb+2) ABC transporter, periplasmatic (PBtpp)
   ATP [cytosol] + H2O [cytosol] + Lead [cytosol] → ADP [cytosol] + H+ [cytosol] + Lead [periplasm] + phosphate [cytosol]

343. p-Cresol diffusion extracellular to periplasm (PCRESOLtex)
   p-Cresol [extracellular space] ⇌ p-Cresol [periplasm]

344. p-cresol transport via proton symport, periplasmatic (PCRESOLt2rpp)
   H+ [periplasm] + p-Cresol [periplasm] ⇌ H+ [cytosol] + p-Cresol [cytosol]

345. Protoheme diffusion extracellular to periplasm (PHEMEtex)
   Protoheme [extracellular space] ⇌ Protoheme [periplasm]

346. Heme transport via ABC system, periplasmatic (HEMEtipp)
   ATP [cytosol] + H2O [cytosol] + Protoheme [periplasm] → ADP [cytosol] + H+ [cytosol] + Protoheme [cytosol] + phosphate [cytosol]

347. L-phenylalanine diffusion extracellular to periplasm (PHE_Ltex)
   L-phenylalanine [extracellular space] ⇌ L-phenylalanine [periplasm]

348. L-phenylalanine transport via proton symport, periplasmatic (PHEt2pp)
   H+ [periplasm] + L-phenylalanine [periplasm] → H+ [cytosol] + L-phenylalanine [cytosol]

349. Transport of L-Phenylalanine  via Diffusion, periplasmatic (PHEtecpp)
   L-phenylalanine [periplasm] ⇌ L-phenylalanine [cytosol]

350. Pimelate diffusion extracellular to periplasm (PIMEtex)
   Pimelate [extracellular space] ⇌ Pimelate [periplasm]

351. pimelate transport via diffusion, reversible, periplasmatic (PIMEtrpp)
   Pimelate [periplasm] ⇌ Pimelate [cytosol]

352. phosphate transport via ABC system, periplasmatic (PIabcpp)
   ATP [cytosol] + H2O [cytosol] + phosphate [periplasm] → ADP [cytosol] + H+ [cytosol] + 2 phosphate [cytosol]

353. PIt6b irreversible, periplasmatic (PIt6bipp)
   H+ [periplasm] + phosphate [periplasm] → H+ [cytosol] + phosphate [cytosol]

354. PIt7ir, periplasmatic (PIt7irpp)
   3 Sodium [periplasm] + phosphate [periplasm] → 3 Sodium [cytosol] + phosphate [cytosol]

355. hydrogenphosphate diffusion extracellular to periplasm (PItex)
   phosphate [extracellular space] ⇌ phosphate [periplasm]

356. (R)-Pantothenate diffusion extracellular to periplasm (PNTO_Rtex)
   (R)-Pantothenate [extracellular space] ⇌ (R)-Pantothenate [periplasm]

357. Pantothenate sodium symporter, periplasmatic (PNTOt4pp)
   Sodium [periplasm] + (R)-Pantothenate [periplasm] → Sodium [cytosol] + (R)-Pantothenate [cytosol]

358. Propionate transport via proton symport reversible, periplasmatic (PPAt2rpp)
   H+ [cytosol] + Propionate [cytosol] ⇌ H+ [periplasm] + Propionate [periplasm]

359. propionate diffusion extracellular to periplasm (PPAtex)
   Propionate [extracellular space] ⇌ Propionate [periplasm]

360. Diphosphate exporter, periplasmatic (PPItepp)
   Diphosphate [cytosol] → Diphosphate [periplasm]

361. Diphosphate diffusion extracellular to periplasm (PPItex)
   Diphosphate [extracellular space] ⇌ Diphosphate [periplasm]

362. Phenylpropanoate diffusion extracellular to periplasm (PPPNtex)
   Phenylpropanoate [extracellular space] ⇌ Phenylpropanoate [periplasm]

363. 3-phenylpropionate transport via proton symport, reversible, periplasmatic (PPPNt2rpp)
   H+ [periplasm] + Phenylpropanoate [periplasm] ⇌ H+ [cytosol] + Phenylpropanoate [cytosol]

364. L-proline diffusion extracellular to periplasm (PRO_Ltex)
   L-proline [extracellular space] ⇌ L-proline [periplasm]

365. Transport of Proline via Pat4, periplasmatic (PROPAT4tepp)
   L-proline [periplasm] ⇌ L-proline [cytosol]

366. L-proline transport via ABC system, periplasmatic (PROabcpp)
   ATP [cytosol] + H2O [cytosol] + L-proline [periplasm] → ADP [cytosol] + H+ [cytosol] + phosphate [cytosol] + L-proline [cytosol]

367. L proline transport in via proton symport, periplasmatic (PROt2pp)
   H+ [periplasm] + L-proline [periplasm] → H+ [cytosol] + L-proline [cytosol]

368. Na+/Proline-L Symporter, periplasmatic (PROt4pp)
   Sodium [periplasm] + L-proline [periplasm] → Sodium [cytosol] + L-proline [cytosol]

369. Putrescine diffusion extracellular to periplasm (PTRCtex)
   Putrescine [extracellular space] ⇌ Putrescine [periplasm]

370. Putrescine-ABC transport, periplasmatic (PTRCabcpp), EC 3.6.3.31
   ATP [cytosol] + H2O [cytosol] + Putrescine [periplasm] → ADP [cytosol] + H+ [cytosol] + phosphate [cytosol] + Putrescine [cytosol]

371. putrescine transport in via proton symport, periplasmatic (PTRCt2pp)
   H+ [periplasm] + Putrescine [periplasm] → H+ [cytosol] + Putrescine [cytosol]

372. pyruvate diffusion extracellular to periplasm (PYRtex)
   Pyruvate [extracellular space] ⇌ Pyruvate [periplasm]

373. D-ribose diffusion extracellular to periplasm (RIB_Dtex)
   D-ribose [extracellular space] ⇌ D-ribose [periplasm]

374. D-ribose transport via ABC system, periplasmatic (RIBabcpp), EC 3.6.3.17
   ATP [cytosol] + H2O [cytosol] + D-ribose [periplasm] → ADP [cytosol] + H+ [cytosol] + phosphate [cytosol] + D-ribose [cytosol]

375. D-ribose transport out via ABC system, periplasmatic (RIBABCtepp)
   ATP [cytosol] + H2O [cytosol] + D-ribose [cytosol] → ADP [cytosol] + H+ [cytosol] + phosphate [cytosol] + D-ribose [periplasm]

376. L-Rhamnose diffusion extracellular to periplasm (RMNtex)
   L-Rhamnose [extracellular space] ⇌ L-Rhamnose [periplasm]

377. L-rhamnose transport via proton symport, periplasmatic (RMNt2pp)
   H+ [periplasm] + L-Rhamnose [periplasm] ⇌ H+ [cytosol] + L-Rhamnose [cytosol]

378. Salicin diffusion extracellular to periplasm (SALCNtex)
   Salicin [extracellular space] ⇌ Salicin [periplasm]

379. salicin transport via PEP:Pyr PTS, periplasmatic (SALCptspp)
   Phosphoenolpyruvate [cytosol] + Salicin [periplasm] → Pyruvate [cytosol] + Salicin 6-phosphate [cytosol]

380. D-glucitol diffusion extracellular to periplasm (SBT_Dtex)
   D-glucitol [extracellular space] ⇌ D-glucitol [periplasm]

381. D sorbitol transport via PEPPyr PTS, periplasmatic (SBTptspp)
   Phosphoenolpyruvate [cytosol] + D-glucitol [periplasm] → Pyruvate [cytosol] + D-Sorbitol 6-phosphate [cytosol]

382. D sorbitol transport in via proton symport, periplasmatic (SBTt6pp)
   H+ [periplasm] + D-glucitol [periplasm] ⇌ H+ [cytosol] + D-glucitol [cytosol]

383. selenite diffusion extracellular to periplasm (SELNItex)
   selenite [extracellular space] ⇌ selenite [periplasm]

384. selenate diffusion extracellular to periplasm (SELtex)
   selenate [extracellular space] ⇌ selenate [periplasm]

385. D-serine diffusion extracellular to periplasm (SER_Dtex)
   D-serine [extracellular space] ⇌ D-serine [periplasm]

386. d_Serine transport via proton symport, periplasmatic (DSERt2rpp)
   H+ [periplasm] + D-serine [periplasm] ⇌ H+ [cytosol] + D-serine [cytosol]

387. L-serine diffusion extracellular to periplasm (SER_Ltex)
   L-serine [extracellular space] ⇌ L-serine [periplasm]

388. Major Facilitator (Mfs) Tcdb:2.A.18.8.1, periplasmatic (r2471pp)
   H+ [periplasm] + L-serine [periplasm] → H+ [cytosol] + L-serine [cytosol]

389. Major Facilitator (Mfs) Tcdb:2.A.1.44.1, periplasmatic (r2526pp)
   L-serine [periplasm] ⇌ L-serine [cytosol]

390. Siroheme diffusion extracellular to periplasm (SHEMEtex)
   Siroheme [extracellular space] ⇌ Siroheme [periplasm]

391. Siroheme transport via ABC system, periplasmatic (SHEMEabcpp)
   ATP [cytosol] + H2O [cytosol] + Siroheme [periplasm] → ADP [cytosol] + H+ [cytosol] + phosphate [cytosol] + Siroheme [cytosol]

392. sulfate diffusion extracellular to periplasm (SO4tex)
   sulfate [extracellular space] ⇌ sulfate [periplasm]

393. sulfate transport via ABC system, periplasmatic (SULabcpp), EC 3.6.3.25
   ATP [cytosol] + H2O [cytosol] + sulfate [periplasm] → ADP [cytosol] + H+ [cytosol] + phosphate [cytosol] + sulfate [cytosol]

394. Spermidine diffusion extracellular to periplasm (SPMDtex)
   Spermidine [extracellular space] ⇌ Spermidine [periplasm]

395. spermidine transport via ABC system, periplasmatic (SPMDabcpp), EC 3.6.3.31
   ATP [cytosol] + H2O [cytosol] + Spermidine [periplasm] → ADP [cytosol] + H+ [cytosol] + phosphate [cytosol] + Spermidine [cytosol]

396. Sucrose diffusion extracellular to periplasm (SUCRtex)
   Sucrose [extracellular space] ⇌ Sucrose [periplasm]

397. sucrose transport via PEP:Pyr PTS, periplasmatic (SUCptspp)
   Phosphoenolpyruvate [cytosol] + Sucrose [periplasm] → Pyruvate [cytosol] + Sucrose 6-phosphate [cytosol]

398. Taurine diffusion extracellular to periplasm (TAURtex)
   Taurine [extracellular space] ⇌ Taurine [periplasm]

399. Taurocholate diffusion extracellular to periplasm (TCHOLAtex)
   taurocholate [extracellular space] ⇌ taurocholate [periplasm]

400. taurochenodeoxycholate diffusion extracellular to periplasm (TDCHOLAtex)
   taurochenodeoxycholate [extracellular space] ⇌ taurochenodeoxycholate [periplasm]

401. Taurodeoxycholic acid diffusion extracellular to periplasm (TDECHOLAtex)
   Taurodeoxycholic acid [extracellular space] ⇌ Taurodeoxycholic acid [periplasm]

402. Thiamin diffusion extracellular to periplasm (THMtex)
   Thiamin [extracellular space] ⇌ Thiamin [periplasm]

403. thiamine transport via ABC system, periplasmatic (THMabcpp)
   ATP [cytosol] + H2O [cytosol] + Thiamin [periplasm] → ADP [cytosol] + H+ [cytosol] + phosphate [cytosol] + Thiamin [cytosol]

404. L-threonine diffusion extracellular to periplasm (THR_Ltex)
   L-threonine [extracellular space] ⇌ L-threonine [periplasm]

405. L-threonine reversible transport via proton symport, periplasmatic (THRt2rpp)
   H+ [periplasm] + L-threonine [periplasm] ⇌ H+ [cytosol] + L-threonine [cytosol]

406. Thymidine diffusion extracellular to periplasm (THYMDtex)
   Thymidine [extracellular space] ⇌ Thymidine [periplasm]

407. Thymidine Transport in via Proton Symport Reversible, periplasmatic (THMDt2rpp)
   H+ [periplasm] + Thymidine [periplasm] ⇌ H+ [cytosol] + Thymidine [cytosol]

408. Trimethylamine N-oxide diffusion extracellular to periplasm (TMAOtex)
   Trimethylamine N-oxide [extracellular space] ⇌ Trimethylamine N-oxide [periplasm]

409. trimethylamine diffusion extracellular to periplasm (TMAtex)
   trimethylamine [extracellular space] ⇌ trimethylamine [periplasm]

410. Trehalose diffusion extracellular to periplasm (TREtex)
   Trehalose [extracellular space] ⇌ Trehalose [periplasm]

411. trehalose transport via PEP:Pyr PTS, periplasmatic (TREptspp), EC 2.7.1.69
   Phosphoenolpyruvate [cytosol] + Trehalose [periplasm] → Pyruvate [cytosol] + alpha,alpha-Trehalose 6-phosphate [cytosol]

412. L-tryptophan diffusion extracellular to periplasm (TRP_Ltex)
   L-tryptophan [extracellular space] ⇌ L-tryptophan [periplasm]

413. L-tryptophan reversible transport via proton symport, periplasmatic (TRPt2rpp)
   H+ [periplasm] + L-tryptophan [periplasm] ⇌ H+ [cytosol] + L-tryptophan [cytosol]

414. thiosulfate(2-) diffusion extracellular to periplasm (TSULtex)
   thiosulfate(2-) [extracellular space] ⇌ thiosulfate(2-) [periplasm]

415. thiosulfate transport via ABC system, periplasmatic (TSULabcpp), EC 3.6.3.25
   ATP [cytosol] + H2O [cytosol] + thiosulfate(2-) [periplasm] → ADP [cytosol] + H+ [cytosol] + phosphate [cytosol] + thiosulfate(2-) [cytosol]

416. tetradecanoate (n-C14:0) diffusion extracellular to periplasm (TTDCAtex)
   tetradecanoate (n-C14:0) [extracellular space] ⇌ tetradecanoate (n-C14:0) [periplasm]

417. Tetradecanoate transport via proton symport, periplasmatic (TTDCAt2pp)
   H+ [periplasm] + tetradecanoate (n-C14:0) [periplasm] → H+ [cytosol] + tetradecanoate (n-C14:0) [cytosol]

418. L-tyrosine diffusion extracellular to periplasm (TYR_Ltex)
   L-tyrosine [extracellular space] ⇌ L-tyrosine [periplasm]

419. L-tyrosine reversible transport via proton symport, periplasmatic (TYRt2rpp)
   H+ [periplasm] + L-tyrosine [periplasm] ⇌ H+ [cytosol] + L-tyrosine [cytosol]

420. uracil diffusion extracellular to periplasm (URAtex)
   uracil [extracellular space] ⇌ uracil [periplasm]

421. uracil transport in via proton symport, periplasmatic (URAt2pp)
   H+ [periplasm] + uracil [periplasm] → H+ [cytosol] + uracil [cytosol]

422. Uridine diffusion extracellular to periplasm (URItex)
   Uridine [extracellular space] ⇌ Uridine [periplasm]

423. Uridine Transport in via Proton Symport Reversible, periplasmatic (URIt2rpp)
   H+ [periplasm] + Uridine [periplasm] ⇌ H+ [cytosol] + Uridine [cytosol]

424. L-valine diffusion extracellular to periplasm (VAL_Ltex)
   L-valine [extracellular space] ⇌ L-valine [periplasm]

425. L-valine transport via ABC system, periplasmatic (VALabcpp)
   ATP [cytosol] + H2O [cytosol] + L-valine [periplasm] → ADP [cytosol] + H+ [cytosol] + phosphate [cytosol] + L-valine [cytosol]

426. L-valine reversible transport via proton symport, periplasmatic (VALt2rpp)
   H+ [periplasm] + L-valine [periplasm] ⇌ H+ [cytosol] + L-valine [cytosol]

427. Xanthine diffusion extracellular to periplasm (XANtex)
   Xanthine [extracellular space] ⇌ Xanthine [periplasm]

428. xanthine transport in via proton symport, periplasmatic (XANt2pp)
   H+ [periplasm] + Xanthine [periplasm] → H+ [cytosol] + Xanthine [cytosol]

429. xanthosine diffusion extracellular to periplasm (XTSNtex)
   xanthosine [extracellular space] ⇌ xanthosine [periplasm]

430. Xanthosine transport via proton symport (periplasm), periplasmatic (XTSNt2rpp)
   H+ [periplasm] + xanthosine [periplasm] ⇌ H+ [cytosol] + xanthosine [cytosol]

431. aldehydo-D-xylose diffusion extracellular to periplasm (XYL_Dtex)
   aldehydo-D-xylose [extracellular space] ⇌ aldehydo-D-xylose [periplasm]

432. D-xylose transport via ABC system, periplasmatic (XYLabcpp)
   ATP [cytosol] + H2O [cytosol] + aldehydo-D-xylose [periplasm] → ADP [cytosol] + H+ [cytosol] + phosphate [cytosol] + aldehydo-D-xylose [cytosol]

433. D-Xylose Reversible Transport, periplasmatic (XYLtpp)
   aldehydo-D-xylose [periplasm] ⇌ aldehydo-D-xylose [cytosol]

434. Zinc diffusion extracellular to periplasm (ZN2tex)
   Zinc [extracellular space] ⇌ Zinc [periplasm]

435. zinc transport via ABC system, periplasmatic (ZNabcpp), EC 3.6.3.5
   ATP [cytosol] + H2O [cytosol] + Zinc [periplasm] → ADP [cytosol] + H+ [cytosol] + phosphate [cytosol] + Zinc [cytosol]